# 2-Oxocarboxylic acid metabolism - Culex pipiens pallens (northern house mosquito)
KEGG pathway cpii01210
Organism: Culex pipiens pallens (northern house mosquito) (Eukaryotes > Animals > Insects > Diptera)
Genes are placed on KEGG's reference pathway by orthology. The organism may not use every step.
Class: Pathway map

[Citrate cycle, first carbon oxidation, oxaloacetate => 2-oxoglutarate (module M00010, complete in this genome)]
1) Oxaloacetate + Acetyl-CoA => Citrate. Citrate + CoA <=> Acetyl-CoA + H2O + Oxaloacetate (R00351, EC 2.3.3.1). Catalysed by citrate synthase: 120424434, 120428134.
2) Citrate => Isocitrate. Citrate <=> cis-Aconitate + H2O (R01325, EC 4.2.1.3). Catalysed by aconitate hydratase: 120419834, 120428395. Then: Isocitrate <=> cis-Aconitate + H2O (R01900, EC 4.2.1.3). Catalysed by aconitate hydratase: 120419834, 120428395. Alternatively: Citrate <=> Isocitrate (R01324, EC 4.2.1.3). Catalysed by aconitate hydratase: 120419834, 120428395.
3) Isocitrate => 2-Oxoglutarate. Isocitrate + NADP+ <=> Oxalosuccinate + NADPH + H+ (R01899, EC 1.1.1.42). Catalysed by isocitrate dehydrogenase: Idh (120424385), 120427450. Then: Oxalosuccinate <=> 2-Oxoglutarate + CO2 (R00268, EC 1.1.1.42). Catalysed by isocitrate dehydrogenase: Idh, 120427450. Alternatively: Isocitrate + NADP+ <=> 2-Oxoglutarate + CO2 + NADPH + H+ (R00267, EC 1.1.1.42). Catalysed by isocitrate dehydrogenase: Idh, 120427450. Alternatively: Isocitrate + NAD+ <=> 2-Oxoglutarate + CO2 + NADH + H+ (R00709, EC 1.1.1.41). Catalysed by isocitrate dehydrogenase (NAD+): Idh3b (120413522), 120418281, 120422742, Idh3g (120426075).

[Further reactions]
3-Methyl-2-oxobutanoic acid <=> L-Valine. L-Valine + 2-Oxoglutarate <=> 3-Methyl-2-oxobutanoic acid + L-Glutamate (R01214, EC 2.6.1.42). Catalysed by branched-chain amino acid aminotransferase: Bcat (120413339).
(S)-3-Methyl-2-oxopentanoic acid <=> L-Isoleucine. L-Isoleucine + 2-Oxoglutarate <=> (S)-3-Methyl-2-oxopentanoic acid + L-Glutamate (R02199, EC 2.6.1.42). Catalysed by branched-chain amino acid aminotransferase: Bcat.
N-Acetylornithine => L-Ornithine. N-Acetylornithine + H2O <=> Acetate + L-Ornithine (R00669, EC 3.5.1.14). Catalysed by aminoacylase: 120421076, 120426017, 120426018, 120426019.
2-Oxoglutarate <=> L-Glutamate. L-Alanine + 2-Oxoglutarate <=> Pyruvate + L-Glutamate (R00258, EC 2.6.1.2). Catalysed by alanine transaminase: 120430775.
Links 2-Oxoglutarate + L-Phenylalanine and L-Glutamate + Phenylpyruvate. L-Phenylalanine + 2-Oxoglutarate <=> Phenylpyruvate + L-Glutamate (R00694, EC 2.6.1.1). Catalysed by aspartate aminotransferase, cytoplasmic: Got1 (120428729); aspartate aminotransferase, mitochondrial: Got2 (120428234).
Links 2-Oxoglutarate + L-Tyrosine and L-Glutamate + 3-(4-Hydroxyphenyl)pyruvate. L-Tyrosine + 2-Oxoglutarate <=> 3-(4-Hydroxyphenyl)pyruvate + L-Glutamate (R00734, EC 2.6.1.1). Catalysed by aspartate aminotransferase, cytoplasmic: Got1; aspartate aminotransferase, mitochondrial: Got2.
2-Oxoglutarate => Succinyl-CoA. 2-Oxoglutarate + CoA + NAD+ <=> Succinyl-CoA + CO2 + NADH + H+ (R08549, EC 1.2.1.105). Catalysed by 2-oxoglutarate dehydrogenase E1 component: 120430316; dihydrolipoyl dehydrogenase: 120416989; 2-oxoglutarate dehydrogenase E2 component (dihydrolipoamide succinyltransferase): 120425504.
2-Oxoadipate => Glutaryl-CoA. 2-Oxoadipate + CoA + NAD+ <=> Glutaryl-CoA + CO2 + NADH + H+ (R01933, EC 1.2.1.-). Catalysed by dihydrolipoyl dehydrogenase: 120416989; 2-oxoglutarate dehydrogenase E2 component (dihydrolipoamide succinyltransferase): 120425504; 2-oxoadipate dehydrogenase E1 component: 120417032.
Pyruvate => Acetyl-CoA. Pyruvate + CoA + NAD+ <=> Acetyl-CoA + CO2 + NADH + H+ (R00209, EC 1.2.1.104). Catalysed by pyruvate dehydrogenase E1 component subunit alpha: 120424465, 120428308; pyruvate dehydrogenase E1 component subunit beta: Pdhb (120426912); dihydrolipoyl dehydrogenase: 120416989; pyruvate dehydrogenase E2 component (dihydrolipoyllysine-residue acetyltransferase): muc (120413135).
3-Methyl-2-oxobutanoic acid => 2-Methylpropanoyl-CoA. 3-Methyl-2-oxobutanoic acid + CoA + NAD+ <=> 2-Methylpropanoyl-CoA + CO2 + NADH + H+ (R01210, EC 1.2.1.25). Catalysed by 2-oxoisovalerate dehydrogenase E1 component subunit alpha: BckdhA (120413663); 2-oxoisovalerate dehydrogenase E1 component subunit beta: BckdhB (120417414); dihydrolipoyl dehydrogenase: 120416989.
2-Oxobutanoate <=> (S)-2-Aminobutanoate. (S)-2-Aminobutanoate + 2-Oxoglutarate <=> 2-Oxobutanoate + L-Glutamate (R10991, EC 2.6.1.42). Catalysed by branched-chain amino acid aminotransferase: Bcat.
2-Oxobutanoate <=> (S)-2-Aminobutanoate. L-Alanine + 2-Oxobutanoate <=> Pyruvate + (S)-2-Aminobutanoate (R10992, EC 2.6.1.44). Catalysed by alanine-glyoxylate transaminase / (R)-3-amino-2-methylpropionate-pyruvate transaminase: 120422215.
(S)-3-Methyl-2-oxopentanoic acid => (S)-2-Methylbutanoyl-CoA. (S)-3-Methyl-2-oxopentanoic acid + CoA + NAD+ <=> (S)-2-Methylbutanoyl-CoA + CO2 + NADH + H+ (R03171, EC 1.2.1.25). Catalysed by 2-oxoisovalerate dehydrogenase E1 component subunit alpha: BckdhA; 2-oxoisovalerate dehydrogenase E1 component subunit beta: BckdhB; dihydrolipoyl dehydrogenase: 120416989.
Oxaloacetate <=> L-Aspartate. L-Aspartate + 2-Oxoglutarate <=> Oxaloacetate + L-Glutamate (R00355, EC 2.6.1.1). Catalysed by aspartate aminotransferase, cytoplasmic: Got1; aspartate aminotransferase, mitochondrial: Got2.
4-Methyl-2-oxopentanoate <=> L-Leucine. L-Leucine + 2-Oxoglutarate <=> 4-Methyl-2-oxopentanoate + L-Glutamate (R01090, EC 2.6.1.42). Catalysed by branched-chain amino acid aminotransferase: Bcat.
4-Methyl-2-oxopentanoate => 3-Methylbutanoyl-CoA. 4-Methyl-2-oxopentanoate + CoA + NAD+ <=> 3-Methylbutanoyl-CoA + CO2 + NADH + H+ (R01651, EC 1.2.1.25). Catalysed by 2-oxoisovalerate dehydrogenase E1 component subunit alpha: BckdhA; 2-oxoisovalerate dehydrogenase E1 component subunit beta: BckdhB; dihydrolipoyl dehydrogenase: 120416989.
L-Alanine <=> Pyruvate. L-Alanine + Glyoxylate <=> Pyruvate + Glycine (R00369, EC 2.6.1.44). Catalysed by alanine-glyoxylate transaminase / (R)-3-amino-2-methylpropionate-pyruvate transaminase: 120422215; alanine-glyoxylate transaminase / serine-glyoxylate transaminase / serine-pyruvate transaminase: 120424624, 120424682, 120429746.
Links 2-Oxo-5-methylthiopentanoic acid and Homomethionine. 2-Oxo-5-methylthiopentanoic acid + L-Amino acid <=> Homomethionine + 2-Oxo acid (R08622, EC 2.6.1.-). Catalysed by branched-chain amino acid aminotransferase: Bcat.
Links 2-Oxo-6-methylthiohexanoic acid and Dihomomethionine. 2-Oxo-6-methylthiohexanoic acid + L-Amino acid <=> Dihomomethionine + 2-Oxo acid (R08626, EC 2.6.1.-). Catalysed by branched-chain amino acid aminotransferase: Bcat.

[Modules complete in this genome]
Citrate cycle, first carbon oxidation, oxaloacetate => 2-oxoglutarate (M00010)
Pyruvate oxidation, pyruvate => acetyl-CoA (M00307)
